One subsystem of Model Exported from COBRA Toolbox (emilpaulitz/PCM), a genome-scale metabolic model of an organism or community that the file does not name: 29 reactions and 65 genes.

- NADP+ + L-Proline ⇌ NADPH + 2 H+, proton + (S)-1-pyrroline-5-carboxylate in the chloroplast. L-proline:NADP+ 5-oxidoreductase (EC 1.5.1.2), no gene assigned.
- Adenosine 5-triphosphate + Glutamate + 2 H+, proton → Adenosine 5-diphosphate + L-gamma-glutamyl in the chloroplast. ATP:L-glutamate 5-phosphotransferase (EC 2.7.2.11), no gene assigned.
- NADPH + L-gamma-glutamyl → NADP+ + Orthophosphate + H+, proton + L-glutamic in the chloroplast. L-glutamate-5-semialdehyde:NADP+ 5-oxidoreductase (phosphorylating) (EC 1.2.1.41), no gene assigned.
- N-(L-Arginino)succinate ⇌ L-Arginine + 2 H+, proton + Fumarate in the chloroplast. 2-(Nomega-L-arginino)succinate arginine-lyase (fumarate-forming) (EC 4.3.2.1), no gene assigned.
- NADPH + O2, oxygen + L-Arginine + H+, proton → H2O, water + NADP+ + N(omega)-Hydroxyarginine in the chloroplast. L-arginine,NADPH:oxygen oxidoreductase (N-(omega)-hydroxyarginine-forming) (EC 1.14.13.39), encoded by KIW84_075081.
- H2O, water + Glutamine → Ammonia + Glutamate in the chloroplast. L-glutamine amidohydrolase (EC 1.4.7.1, 2.6.1.85, 6.3.4.2, 6.3.5.5), encoded by KIW84_032656 or KIW84_052040 or KIW84_057661 or KIW84_061046 or lcl_JAMSHJ010000003.1_prot_KAI5427318.1_3708 or lcl_JAMSHJ010000006.1_prot_KAI5394196.1_1550 or lcl_JAMSHJ010000006.1_prot_KAI5394197.1_1549 or lcl_JAMSHJ010000006.1_prot_KAI5394198.1_1551.
- alpha-Ketoglutarate, 2-Oxoglutarate + L-Alanine ⇌ Pyruvate + Glutamate in the chloroplast. L-alanine:2-oxoglutarate aminotransferase (EC 2.6.1.2), encoded by lcl_JAMSHJ010000002.1_prot_KAI5436809.1_4304 or lcl_JAMSHJ010000004.1_prot_KAI5422252.1_7928 or lcl_JAMSHJ010000004.1_prot_KAI5422253.1_7929.
- Pyruvate + L-Arginine + H+, proton → L-Alanine + 5-Guanidino-2-oxopentanoate in the chloroplast. L-arginine:pyruvate aminotransferase (EC 2.6.1.84), encoded by lcl_JAMSHJ010000001.1_prot_KAI5441195.1_870. Evidence and GPR from Uniprot or BRENDA
- alpha-Ketoglutarate, 2-Oxoglutarate + Aspartate ⇌ Glutamate + Oxaloacetate in the chloroplast. L-Aspartate:2-oxoglutarate aminotransferase (EC 2.6.1.1), encoded by KIW84_060753 or KIW84_071423 or lcl_JAMSHJ010000006.1_prot_KAI5393753.1_1106 or lcl_JAMSHJ010000006.1_prot_KAI5393754.1_1107.
- alpha-Ketoglutarate, 2-Oxoglutarate + H+, proton + N-Acetylornithine ⇌ Glutamate + N-Acetyl-L-glutamate 5-semialdehyde in the chloroplast. N2-Acetyl-L-ornithine:2-oxoglutarate aminotransferase (EC 2.6.1.11), encoded by KIW84_034826.
- alpha-Ketoglutarate, 2-Oxoglutarate + H+, proton + L-erythro-4-Hydroxyglutamate ⇌ Glutamate + (4R)-4-Hydroxy-2-oxoglutarate in the chloroplast. L-erythro-4-hydroxyglutamate:2-oxoglutarate aminotransferase (EC 2.6.1.1), encoded by KIW84_060753 or KIW84_071423 or lcl_JAMSHJ010000005.1_prot_KAI5403329.1_1122 or lcl_JAMSHJ010000006.1_prot_KAI5393753.1_1106 or lcl_JAMSHJ010000006.1_prot_KAI5393754.1_1107.
- H2O, water + NAD+ + Glutamate ⇌ NADH + Ammonia + alpha-Ketoglutarate, 2-Oxoglutarate + H+, proton in the chloroplast. L-glutamate:NAD+ oxidoreductase (deaminating) (EC 1.4.1.14, 1.4.1.2, 1.4.1.3), encoded by lcl_JAMSHJ010000006.1_prot_KAI5394196.1_1550 or lcl_JAMSHJ010000006.1_prot_KAI5394197.1_1549 or lcl_JAMSHJ010000006.1_prot_KAI5394198.1_1551. Imported from aragem model, gpr from Uniprot
- alpha-Ketoglutarate, 2-Oxoglutarate + L-Ornithine + H+, proton ⇌ Glutamate + L-glutamic in the chloroplast. L-ornithine:2-oxo-acid aminotransferase (EC 2.6.1.13), no gene assigned. Evidence and GPR from Uniprot or BRENDA
- L-glutamic ⇌ H2O, water + H+, proton + (S)-1-pyrroline-5-carboxylate in the chloroplast. (spontaneous), no gene assigned.
- H2O, water + 2 Adenosine 5-triphosphate + Glutamine + Bicarbonate → 2 Adenosine 5-diphosphate + Orthophosphate + Glutamate + 2 H+, proton + Carbamoyl phosphate in the chloroplast. CBP synthase (EC 6.3.5.5), encoded by lcl_JAMSHJ010000005.1_prot_KAI5413135.1_10928 and At3g27740. KEGG R00575.
- 3 NADPH + 4 O2, oxygen + 2 L-Arginine + 3 H+, proton → 4 H2O, water + 3 NADP+ + 2 L-Citrulline + 2 Nitric oxide in the chloroplast. L-arginine,NADPH:oxygen oxidoreductase (nitric-oxide-forming) (EC 1.14.13.39), encoded by KIW84_075081.
- H2O, water + 2 Adenosine 5-triphosphate + CO2, carbon dioxide + Ammonia → 2 Adenosine 5-diphosphate + Orthophosphate + 3 H+, proton + Carbamoyl phosphate in the chloroplast. carbon-dioxide:ammonia ligase (ADP-forming,carbamate-phosphorylating) (EC 6.3.4.16), encoded by lcl_JAMSHJ010000005.1_prot_KAI5413135.1_10928. Imported from aragem model, gpr from Uniprot
- NADPH + 2 O2, oxygen + H+, proton + 2 N(omega)-Hydroxyarginine → 2 H2O, water + NADP+ + 2 L-Citrulline + 2 Nitric oxide in the chloroplast. N-(omega)-Hydroxyarginine,NADPH:oxygen oxidoreductase (nitric-oxide-forming) (EC 1.14.13.39), encoded by KIW84_075081.
- H2O, water + NADP+ + 4-Aminobutyraldehyde → NADPH + H+, proton + 4-Aminobutanoate in the chloroplast. 4-aminobutyraldehyde:NAD+ oxidoreductase (EC 1.2.1.3), encoded by KIW84_071226. Imported from aragem model, gpr from Uniprot
- H2O, water + H+, proton + 4-Guanidinobutanamide → Ammonia + 4-Guanidinobutanoate in the chloroplast. 4-guanidinobutanamide amidohydrolase (EC 3.5.1.4), encoded by GRMZM2G022192_T01.CDS or GRMZM5G819320_T01.CDS or GRMZM2G022192_T03.CDS or GRMZM5G819320_T02.CDS or GRMZM2G022192_T02.CDS or GRMZM2G443495_T02.CDS or GRMZM2G053466_T07.CDS or GRMZM2G169087_T01.CDS or GRMZM2G117614_T01.CDS or GRMZM2G053466_T08.CDS or GRMZM2G117614_T04.CDS or GRMZM2G111309_T01.CDS or GRMZM2G053466_T04.CDS or GRMZM2G443495_T04.CDS or GRMZM2G443495_T05.CDS or GRMZM2G159542_T02.CDS or GRMZM2G117614_T03.CDS or GRMZM2G443495_T01.CDS or GRMZM2G053466_T03.CDS or GRMZM2G159542_T01.CDS or GRMZM2G053466_T01.CDS or GRMZM2G053466_T02.CDS or GRMZM2G103825_T01.CDS or GRMZM2G023023_T01.CDS or GRMZM2G053466_T06.CDS or GRMZM2G443495_T03.CDS or GRMZM2G117614_T02.CDS or GRMZM2G053466_T05.CDS. Evidence and GPR from Uniprot or BRENDA
- H2O, water + NAD+ + 4-Aminobutyraldehyde → NADH + H+, proton + 4-Aminobutanoate in the chloroplast. 4-aminobutanal:NAD+ 1-oxidoreductase; (EC 1.2.1.19, 1.2.1.3), encoded by KIW84_071226 or lcl_JAMSHJ010000004.1_prot_KAI5416900.1_2576. Imported from aragem model, gpr from Uniprot
- H2O, water + NAD+ + N4-Acetylaminobutanal → NADH + H+, proton + 4-Acetamidobutanoate in the chloroplast. N4-acetylaminobutanal:NAD+ oxidoreductase (EC 1.2.1.3), encoded by KIW84_071226. Imported from aragem model, gpr from Uniprot
- H2O, water + L-Arginine ⇌ L-Ornithine + Urea in the chloroplast. L-arginine amidinohydrolase (EC 3.5.3.1), encoded by lcl_JAMSHJ010000007.1_prot_KAI5391609.1_9205. Imported from aragem model, gpr from Uniprot
- L-Ornithine + Carbamoyl phosphate ⇌ Orthophosphate + L-Citrulline in the chloroplast. Carbamoyl-phosphate:L-ornithine carbamoyltransferase (EC 2.1.3.3), encoded by KIW84_050526 or KIW84_060178.
- Adenosine 5-triphosphate + Aspartate + L-Citrulline → Diphosphate, Pyrophosphate + Adenosine 5-monophosphate + N-(L-Arginino)succinate in the chloroplast. L-Citrulline:L-aspartate ligase (AMP-forming) (EC 6.3.4.5), encoded by KIW84_042023 or KIW84_054050 or lcl_JAMSHJ010000002.1_prot_KAI5438598.1_6093 or lcl_JAMSHJ010000004.1_prot_KAI5416427.1_2103 or lcl_JAMSHJ010000004.1_prot_KAI5416428.1_2104 or lcl_JAMSHJ010000004.1_prot_KAI5417242.1_2918.
- H2O, water + Agmatine → Urea + Putrescine in the chloroplast. agmatine amidinohydrolase (EC 3.5.3.11), encoded by lcl_JAMSHJ010000007.1_prot_KAI5391609.1_9205. Imported from aragem model, gpr from Uniprot
- H2O, water + 4-(L-gamma-Glutamylamino)butanoate → Glutamate + H+, proton + 4-Aminobutanoate in the chloroplast. 4-(gamma-L-glutamylamino)butanoate amidohydrolase (EC 3.5.1.94), encoded by Potri.T063800 or Potri.010G120600 or Potri.017G118600. Evidence and GPR from Uniprot or BRENDA
- H2O, water + N-Acetylornithine → Acetate + L-Ornithine + H+, proton in the chloroplast. N2-acetyl-L-ornithine amidohydrolase (EC 3.5.1.14, 3.5.1.16), encoded by Potri.001G143200 or Potri.003G091100. Evidence and GPR from Uniprot or BRENDA
- (4R)-4-Hydroxy-2-oxoglutarate → Pyruvate + H+, proton + Glyoxylate in the chloroplast. 4-hydroxy-2-oxoglutarate glyoxylate-lyase (pyruvate-forming) (EC 4.1.3.16), encoded by unknown gene. Evidence and GPR from Uniprot or BRENDA

Genes: KIW84_032656, KIW84_052040, KIW84_057661, KIW84_061046, lcl_JAMSHJ010000003.1_prot_KAI5427318.1_3708, lcl_JAMSHJ010000006.1_prot_KAI5394196.1_1550, lcl_JAMSHJ010000006.1_prot_KAI5394197.1_1549, lcl_JAMSHJ010000006.1_prot_KAI5394198.1_1551, lcl_JAMSHJ010000002.1_prot_KAI5436809.1_4304, lcl_JAMSHJ010000004.1_prot_KAI5422252.1_7928, lcl_JAMSHJ010000004.1_prot_KAI5422253.1_7929, KIW84_060753, KIW84_071423, lcl_JAMSHJ010000006.1_prot_KAI5393753.1_1106, lcl_JAMSHJ010000006.1_prot_KAI5393754.1_1107, KIW84_050526, KIW84_060178, KIW84_042023, KIW84_054050, lcl_JAMSHJ010000002.1_prot_KAI5438598.1_6093, lcl_JAMSHJ010000004.1_prot_KAI5416427.1_2103, lcl_JAMSHJ010000004.1_prot_KAI5416428.1_2104, lcl_JAMSHJ010000004.1_prot_KAI5417242.1_2918, KIW84_034826, lcl_JAMSHJ010000005.1_prot_KAI5413135.1_10928, At3g27740, KIW84_075081, KIW84_071226, lcl_JAMSHJ010000004.1_prot_KAI5416900.1_2576, lcl_JAMSHJ010000005.1_prot_KAI5403329.1_1122, lcl_JAMSHJ010000007.1_prot_KAI5391609.1_9205, lcl_JAMSHJ010000001.1_prot_KAI5441195.1_870, GRMZM2G022192_T01.CDS, GRMZM5G819320_T01.CDS, GRMZM2G022192_T03.CDS, GRMZM5G819320_T02.CDS, GRMZM2G022192_T02.CDS, GRMZM2G443495_T02.CDS, GRMZM2G053466_T07.CDS, GRMZM2G169087_T01.CDS, GRMZM2G117614_T01.CDS, GRMZM2G053466_T08.CDS, GRMZM2G117614_T04.CDS, GRMZM2G111309_T01.CDS, GRMZM2G053466_T04.CDS, GRMZM2G443495_T04.CDS, GRMZM2G443495_T05.CDS, GRMZM2G159542_T02.CDS, GRMZM2G117614_T03.CDS, GRMZM2G443495_T01.CDS, GRMZM2G053466_T03.CDS, GRMZM2G159542_T01.CDS, GRMZM2G053466_T01.CDS, GRMZM2G053466_T02.CDS, GRMZM2G103825_T01.CDS, GRMZM2G023023_T01.CDS, GRMZM2G053466_T06.CDS, GRMZM2G443495_T03.CDS, GRMZM2G117614_T02.CDS, GRMZM2G053466_T05.CDS, Potri.T063800, Potri.010G120600, Potri.017G118600, Potri.001G143200, Potri.003G091100

Subsystem: Arginine and proline metabolism